Biosynthesis of other secondary metabolites: Streptomycin biosynthesis in an organism or community that the file does not name
Subsystem of iRJ1321_auto (svooss/iSO1949_N_oceanica-GEM), a genome-scale metabolic model of an organism or community that the file does not name. It holds 8 reactions and 16 genes.

- Nicotinamide adenine dinucleotide + myo-Inositol <=> Proton + Reduced nicotinamide adenine dinucleotide + scyllo-Inosose in the cytoplasm. inositol 2-dehydrogenase (EC 1.1.1.18), encoded by Naga_100942g1 or Naga_100011g17 or Naga_101197g1 or Naga_100020g47.
- Nicotinamide adenine dinucleotide + dTDP-L-rhamnose <=> Proton + Reduced nicotinamide adenine dinucleotide + dTDP-4-oxo-6-deoxy-D-glucose in the cytoplasm. dtdp-l-rhamnose synthetase (EC 1.1.1.-), encoded by Naga_100199g4.
- dTDP-4-oxo-6-deoxy-D-glucose => dTDP-4-dehydro-beta-L-rhamnose in the cytoplasm. dtdp-4-dehydrorhamnose 3,5-epimerase (EC 5.1.3.13), encoded by Naga_100199g4.
- Proton + Reduced nicotinamide adenine dinucleotide phosphate + dTDP-4-dehydro-beta-L-rhamnose => Nicotinamide adenine dinucleotide phosphate + dTDP-L-rhamnose in the cytoplasm. dtdp-4-dehydrorhamnose reductase (EC 1.1.1.133), encoded by Naga_100036g45 or Naga_100014g19 or Naga_100012g46 or Naga_100463g6 or Naga_100982g2 or Naga_100008g94 or Naga_100002g174 or Naga_100013g37 or Naga_100199g4.
- Nicotinamide adenine dinucleotide + myo-Inositol <=> Proton + Reduced nicotinamide adenine dinucleotide + scyllo-Inosose in the chloroplast. inositol 2-dehydrogenase (EC 1.1.1.18), encoded by Naga_100942g1 or Naga_100011g17 or Naga_101197g1 or Naga_100020g47.
- Nicotinamide adenine dinucleotide + myo-Inositol <=> Proton + Reduced nicotinamide adenine dinucleotide + scyllo-Inosose in the mitochondrion. inositol 2-dehydrogenase (EC 1.1.1.18), encoded by Naga_100942g1 or Naga_100011g17 or Naga_101197g1 or Naga_100020g47.
- dTDP-D-glucose => Water + dTDP-4-oxo-6-deoxy-D-glucose in the cytoplasm. dtdp-glucose 4,6-dehydratase (EC 4.2.1.46), encoded by Naga_100248g1 or Naga_100982g2 or Naga_100008g94 or Naga_100002g174 or Naga_100013g37.
- alpha-d-glucose 6-phosphate => D-myo-Inositol 3-phosphate in the cytoplasm. inositol-3-phosphate synthase (EC 5.5.1.4), encoded by Naga_100024g61 or Naga_100305g6.